One subsystem of phaeogem Ectocarpus sp6 SP, a genome-scale metabolic model of Ectocarpus: 3 reactions and 9 genes.

reaction | equation | compartment | EC | gene rule | PMID
ATP:sulfate adenylyltransferase | ATP + H+ + sulfate <=> adenosine 5'-phosphosulfate + diphosphate | cytosol | - | (Ecto_sp6_S_contig29_8623_1 and Ecto_sp6_S_contig58_14410_1) or (Ecto_sp6_S_contig116_1759_1) or (Ecto_sp6_S_contig11_1349_1) or (Ecto_sp6_S_contig27_8240_1) or (Ecto_sp6_S_contig23_7274_1) or (Ecto_sp6_S_contig29_8623_1) or (Ecto_sp6_S_contig58_14410_1) | -
AMP,sulfite:thioredoxin-disulfide oxidoreductase (adenosine-5'-phosphosulfate-forming) | adenosine 5'-phosphosulfate + a reduced thioredoxin => sulfite + AMP + an oxidized thioredoxin + 2 H+ | cytosol | - | Ecto_sp6_S_contig99_18822_1 | -
hydrogen-sulfide:NADP+ oxidoreductase | sulfite + 3 NADPH + 5 H+ => hydrogen sulfide + 3 NADP+ + 3 H2O | cytosol | - | (Ecto_sp6_S_contig26_7968_1) or (Ecto_sp6_S_contig4_11319_1) | -

Subsystem: assimilatory sulfate reduction III